AGORA2 Escherichia coli P0299483 1: genome-scale metabolic model of Escherichia coli P0299483 1 (version 2.01)
AGORA2 reconstructs the metabolism of human-associated microbes: drafts from KBase/ModelSEED refined with the DEMETER pipeline (Heinken et al. 2023, PMID 36658342).

The model has 3199 reactions, 2607 metabolites and 929 genes. Metabolites by compartment: cytosol 1499, extracellular space 554, periplasm 554.

Subsystems (reactions, genes):
- Transport, periplasmatic: 1145, 0
- Exchange/demand reaction: 576, 104
- Glycerophospholipid metabolism: 190, 29
- Drug metabolism: 185, 4
- Fatty acid synthesis: 126, 9
- Nucleotide interconversion: 77, 48
- Cell wall biosynthesis: 36, 23
- Reactions with no subsystem: 36, 11
- Arginine and proline metabolism: 35, 30
- Glycolysis/gluconeogenesis: 33, 44
- Valine, leucine, and isoleucine metabolism: 30, 33
- Lipopolysaccharide biosynthesis: 30, 22
- Ubiquinone and other terpenoid-quinone biosynthesis: 28, 17
- Pentose phosphate pathway: 28, 22
- Phenylalanine metabolism: 26, 28
- Citric acid cycle: 25, 33
- Pyruvate metabolism: 24, 36
- Folate metabolism: 24, 19
- Pyrimidine synthesis: 23, 17
- Methionine and cysteine metabolism: 22, 23
- Glycine, serine, alanine, and threonine metabolism: 22, 27
- Vitamin B12 metabolism: 20, 11
- Starch and sucrose metabolism: 20, 14
- Peptide metabolism: 18, 8
- NAD metabolism: 18, 16
- Fructose and mannose metabolism: 18, 18
- Biotin metabolism: 17, 9
- Glyoxylate and dicarboxylate metabolism: 17, 25
- Pentose and glucuronate interconversions: 16, 15
- Terpenoid backbone biosynthesis: 16, 9
- Tyrosine metabolism: 15, 16
- Lysine metabolism: 15, 13
- Purine catabolism: 15, 17
- Vitamin B6 metabolism: 14, 14
- Thiamine metabolism: 14, 13
- Vitamin B2 metabolism: 14, 13
- Aminosugar metabolism: 13, 12
- Purine synthesis: 13, 12
- CoA synthesis: 12, 10
- Histidine metabolism: 12, 9
- Pyrimidine catabolism: 12, 7
- Propanoate metabolism: 11, 13
- Glutamate metabolism: 11, 21
- Tryptophan metabolism: 11, 13
- Galactose metabolism: 11, 12
- Butanoate metabolism: 10, 10
- Fatty acid oxidation: 10, 8
- Alanine and aspartate metabolism: 10, 15
- Heme synthesis: 9, 8
- Glutathione metabolism: 8, 13
- Sulfur metabolism: 8, 10
- Urea cycle: 7, 11
- Ascorbate and aldarate metabolism: 6, 5
- Nitrogen metabolism: 6, 3
- Unassigned: 5, 3
- Nucleotide salvage pathway: 4, 4
- Others: 4, 4
- Cholesterol metabolism: 4, 3
- Bile acid metabolism: 3, 0
- Tetrahydrobiopterin metabolism: 3, 2
- Plant polysaccharide degradation: 3, 1
- Inositol phosphate metabolism: 3, 1
- ROS detoxification: 3, 7
- Aminobenzoate degradation: 2, 2
- Beta-alanine metabolism: 2, 2
- Biosynthesis of siderophore group nonribosomal peptides: 2, 2
- Nucleotide sugar metabolism: 2, 3
- tRNA Charging: 2, 2
- Carbon fixation pathways in prokaryotes: 1, 2
- Benzoate degradation: 1, 0
- Transport, extracellular: 1, 0
- Heparan sulfate degradation: 1, 2
- Miscellaneous: 1, 2
- Squalene and cholesterol synthesis: 1, 1
- Oxidative phosphorylation: 1, 1
- Selenoamino acid metabolism: 1, 1
- Naphthalene degradation: 1, 1